Path2Models BMID000000140245: Novobiocin biosynthesis
Organism: Mycobacterium rhodesiae (strain NBB3)
2 reactions and 6 genes.
The model assigns no subsystems; reactions are grouped by the KEGG pathway of their KEGG reaction, so a group may be only a fragment of its pathway. Arrows are two-way because the pipeline did not curate directions.

- 2-oxoglutarate + L-tyrosine zwitterion <-> 3-(4-hydroxyphenyl)pyruvate + L-glutamate in the intracellular. L-tyrosine:2-oxoglutarate aminotransferase (EC 2.6.1.1, 2.6.1.5, 2.6.1.57, 2.6.1.9), encoded by MycrhN_0649 or MycrhN_1980 or MycrhN_4453 or MycrhN_5221.
- prephenate + NAD(+) <-> NADH(2-) + CO(2) + 3-(4-hydroxyphenyl)pyruvate in the intracellular. Prephenate:NAD+ oxidoreductase(decarboxylating) (EC 1.3.1.12, 1.3.1.43, 1.3.1.52), encoded by MycrhN_2001 or MetaCyc_GI37_1998_MONOMER.

Genes: MycrhN_0649, MycrhN_1980, MycrhN_4453, MycrhN_5221, MycrhN_2001, MetaCyc_GI37_1998_MONOMER